Drug metabolism in Homo sapiens (part 4 of 4)
Subsystem of blankName (saracardoso/Metabolic_Models), a genome-scale metabolic model of Homo sapiens. It holds 572 reactions and 55 genes.

423. CRVSM24itr (MAR12941)
   cerivastatin-M24 [endoplasmic reticulum] => cerivastatin-M24 [cytosol] Closed in the default model.

424. efflux of cerivastatin-M24 into bile (MAR12547)
   ATP [cytosol] + H2O [cytosol] + cerivastatin-M24 [cytosol] => ADP [cytosol] + H+ [cytosol] + Pi [cytosol] + cerivastatin-M24 [extracellular]
   Genes: ABCG2 Closed in the default model.

425. exit of cerivastatin-M24 into hepatic vein (MAR12548)
   cerivastatin-M24 [cytosol] => cerivastatin-M24 [extracellular]
   Evidence: PMID 10976657 Closed in the default model.

426. exit of cerivastatin-M1 into hepatic vein (MAR12534)
   cerivastatin-M1 [cytosol] => cerivastatin-M1 [extracellular]
   Evidence: PMID 10976657 Closed in the default model.

427. demethylation of cerivastatin-M23 to M24 in hepatocytes (MAR12535), EC 1.14.14.1, 1.14.13.-
   2 H+ + NADPH + O2 + SAH + cerivastatin-M23 => H2O2 + NADP+ + SAM + cerivastatin-M24  (endoplasmic reticulum)
   Genes: CYP2C8 or CYP3A4
   Evidence: PMID 10976657, 12433802, 9172950, 10976657, 20739906, 9804052, 11129127 Closed in the default model.

428. cerivastatin uptake by hepatocytes by active transport (MAR12536)
   ATP [cytosol] + H2O [cytosol] + cerivastatin [extracellular] => ADP [cytosol] + H+ [cytosol] + Pi [cytosol] + cerivastatin [cytosol]
   Evidence: PMID 10976657 Closed in the default model.

429. efflux of cerivastatin by P-gp or BCRP from the enterocytes into lumen (MAR12537), EC 3.6.3.44
   ATP [cytosol] + H2O [cytosol] + cerivastatin [cytosol] => ADP [cytosol] + H+ [cytosol] + Pi [cytosol] + cerivastatin [extracellular]
   Genes: ABCB1 or ABCG2
   Evidence: PMID 20103563 Closed in the default model.

430. cerivastatin uptake by enterocytes (MAR12550)
   cerivastatin [extracellular] => cerivastatin [cytosol]
   Evidence: PMID 10976657 Closed in the default model.

431. CRVSitr (MAR12939)
   cerivastatin [cytosol] => cerivastatin [endoplasmic reticulum] Closed in the default model.

432. demethylation of cerivastatin to M1 in hepatocytes (MAR12539), EC 1.14.14.1, 1.14.13.-
   2 H+ + NADPH + O2 + SAH + cerivastatin => H2O2 + NADP+ + SAM + cerivastatin-M1  (endoplasmic reticulum)
   Genes: CYP2C8 or CYP3A4
   Evidence: PMID 12433802, 9172950, 10976657, 20739906, 9804052, 11129127 Closed in the default model.

433. glucuronidation of cerivastatin-M1 (MAR12557), EC 2.4.1.17
   UDP-glucuronate + cerivastatin-M1 => H+ + UDP + cerivastatin-M1-glucuronide  (endoplasmic reticulum)
   Genes: UGT1A1 or UGT1A3
   Evidence: PMID 9172950, 11950779, 15801541

434. beta-glucuronidase of cerivastatin-M1-glucuronide to M1 form (MAR12540), EC 3.2.1.31
   H2O + cerivastatin-M1-glucuronide => glucuronate + cerivastatin-M1  (endoplasmic reticulum)
   Genes: GUSB
   Evidence: PMID 9172950, 11950779, 15801541

435. spontaneous conversion of glucuronide to cerivastatin-M22 in hepatocytes (MAR12542)
   SAM + cerivastatin-M1-glucuronide => glucuronate + H+ + SAH + cerivastatin-M22  (endoplasmic reticulum)
   Evidence: PMID 9172950, 11950779, 15801541 Closed in the default model.

436. CRVSM22itr (MAR12940)
   cerivastatin-M22 [endoplasmic reticulum] => cerivastatin-M22 [cytosol] Closed in the default model.

437. de-lactonization of cerivastatin-M22 to cerivastatin-M1 in hepatocytes (MAR12538)
   H+ + H2O + SAH + cerivastatin-M22 => SAM + cerivastatin-M1  (cytosol)
   Evidence: PMID 9172950, 11950779, 15801541 Closed in the default model.

438. efflux of cerivastatin-M1 into bile (MAR12541)
   ATP [cytosol] + H2O [cytosol] + cerivastatin-M1 [cytosol] => ADP [cytosol] + H+ [cytosol] + Pi [cytosol] + cerivastatin-M1 [extracellular]
   Genes: ABCG2 Closed in the default model.

439. hydroxylation of cerivastatin to M23 in hepatocytes (MAR12543), EC 1.14.14.1
   H+ + NADPH + O2 + cerivastatin => H2O + NADP+ + cerivastatin-M23  (endoplasmic reticulum)
   Genes: CYP2C8
   Evidence: PMID 12433802, 9172950, 10976657, 20739906, 9804052, 11129127 Closed in the default model.

440. glucuronidation of cerivastatin-M23 (MAR12558), EC 2.4.1.17
   UDP-glucuronate + cerivastatin-M23 => H+ + UDP + cerivastatin-M23-glucuronide  (endoplasmic reticulum)
   Genes: UGT1A1 or UGT1A3
   Evidence: PMID 9172950, 11950779, 15801541

441. beta-glucuronidase of cerivastatin-M23-glucuronide to M23 form (MAR12544), EC 3.2.1.31
   H2O + cerivastatin-M23-glucuronide => glucuronate + cerivastatin-M23  (endoplasmic reticulum)
   Genes: GUSB
   Evidence: PMID 9172950, 11950779, 15801541

442. spontaneous conversion of glucuronide to cerivastatin-M31 in hepatocytes (MAR12549)
   SAM + cerivastatin-M23-glucuronide => glucuronate + H+ + SAH + cerivastatin-M31  (endoplasmic reticulum)
   Evidence: PMID 9172950, 11950779, 15801541 Closed in the default model.

443. cerivastatin uptake by hepatocytes (MAR12551)
   HCO3- [cytosol] + cerivastatin [extracellular] => HCO3- [extracellular] + cerivastatin [cytosol]
   Genes: SLCO1B1 Closed in the default model.

444. uptake of cyclosporine by the enterocytes (MAR12555)
   cyclosporine [extracellular] <=> cyclosporine [cytosol]
   Evidence: PMID 1540489

445. efflux of cyclosporine by P-gp from the enterocytes into lumen (MAR12556), EC 3.6.3.44
   ATP [cytosol] + H2O [cytosol] + cyclosporine [cytosol] => ADP [cytosol] + H+ [cytosol] + Pi [cytosol] + cyclosporine [extracellular]
   Genes: ABCB1
   Evidence: PMID 20103563

446. CSAitr (MAR12943)
   cyclosporine [cytosol] <=> cyclosporine [endoplasmic reticulum]

447. formation of deoxy-fluvastatin-dinor (MAR12562), EC 1.3.3.6, 4.2.1.17, 1.1.1.35, 2.3.1.16
   CoA + H2O + NAD+ + fluvastatin => acetyl-CoA + H+ + H2O2 + NADH + deoxy-fluvastatin-dinor  (peroxisome)
   Genes: ACAA1 or EHHADH or HSD17B4 or ACOX1
   Evidence: PMID 9804052, 8104114 Closed in the default model.

448. oxidation of fluvastatin to N-desisopropyl-fluvastatin in hepatocytes (MAR12564), EC 1.14.13.-
   4 H+ + NADPH + O2 + 3 SAH + fluvastatin => H2O2 + NADP+ + 3 SAM + N-desisopropyl-fluvastatin  (endoplasmic reticulum)
   Genes: CYP2C9
   Evidence: PMID 10064574, 11368292, 8104114, 9804052 Closed in the default model.

449. excretion of dehydro-gliclazide into bile (MAR12566)
   ATP [cytosol] + H2O [cytosol] + dehydro-gliclazide [cytosol] => ADP [cytosol] + H+ [cytosol] + Pi [cytosol] + dehydro-gliclazide [extracellular]
   Evidence: PMID 1794262 Closed in the default model.

450. dehydrogenation of gliclazide to dehydro-gliclazide in hepatocytes (MAR12567)
   NADP+ + Gliclazide => H+ + NADPH + dehydro-gliclazide  (cytosol)
   Evidence: PMID 8825191 Closed in the default model.

451. excretion of dehydro-gliclazide into hepatic vein (MAR12568)
   dehydro-gliclazide [cytosol] => dehydro-gliclazide [extracellular]
   Evidence: PMID 8825191 Closed in the default model.

452. oxidation of pravastatin to desacyl pravastatin in hepatocytes (MAR12569), EC 1.14.13.-
   6 H+ + NADPH + 5 SAH + pravastatin => 2 H2O + NADP+ + 5 SAM + desacyl dehydro-pravastatin  (endoplasmic reticulum)
   Genes: CYP3A4
   Evidence: PMID 9929499, 1680649, 9804052, 11192474

453. DSPVSitr (MAR12946)
   desacyl dehydro-pravastatin [endoplasmic reticulum] <=> desacyl dehydro-pravastatin [cytosol]

454. efflux of desacyl dehydro-pravastatin into bile (MAR12570)
   ATP [cytosol] + H2O [cytosol] + desacyl dehydro-pravastatin [cytosol] => ADP [cytosol] + H+ [cytosol] + Pi [cytosol] + desacyl dehydro-pravastatin [extracellular]
   Genes: ABCC2 or ABCB11 or ABCG2
   Evidence: PMID 16714062, 17177112 Closed in the default model.

455. exit of desacyl dehydro-pravastatin into hepatic vein (MAR12571)
   desacyl dehydro-pravastatin [cytosol] <=> desacyl dehydro-pravastatin [extracellular]
   Evidence: PMID 1680649, 11192473, 9804052, 16714062, 18563955

456. formation of epoxy derivative of tacrolimus in hepatocytes (MAR12572)
   3 H+ + O2 + 3 SAH + Tacrolimus => 3 SAM + 31-O-Desmethyl,19-Hydroxy,37, 39-Epoxy-tacrolimus  (endoplasmic reticulum)
   Evidence: PMID 12190331, 7536652, 17965516, 16501005 Closed in the default model.

457. glucuronidation of fluvastatin (MAR12720)
   UDP-glucuronate + fluvastatin => H+ + UDP + fluvstatin-glucuronide  (endoplasmic reticulum)
   Evidence: PMID 15801541, 11950779, 8104114 Closed in the default model.

458. spontaneous conversion of glucuronide to trans-lactone-fluvastatin in hepatocytes (MAR12857)
   fluvstatin-glucuronide => glucuronate + trans-lactone-fluvastatin  (endoplasmic reticulum)
   Evidence: PMID 15801541, 11950779, 8104114 Closed in the default model.

459. hydrolysis of lactone to fluvastatin in hepatocytes (MAR12724)
   H2O + trans-lactone-fluvastatin => fluvastatin  (endoplasmic reticulum)
   Evidence: PMID 15801541, 11950779, 8104114 Closed in the default model.

460. TLACFVSitr (MAR12984)
   trans-lactone-fluvastatin [endoplasmic reticulum] => trans-lactone-fluvastatin [cytosol] Closed in the default model.

461. exit of trans-lactone-fluvastatin into hepatic vein for excretion in urine (MAR12858)
   trans-lactone-fluvastatin [cytosol] => trans-lactone-fluvastatin [extracellular]
   Evidence: PMID 8104114, 11368292 Closed in the default model.

462. efflux of fluvastatin into bile for excretion into faeces (MAR12725)
   ATP [cytosol] + H2O [cytosol] + fluvastatin [cytosol] => ADP [cytosol] + H+ [cytosol] + Pi [cytosol] + fluvastatin [extracellular] Closed in the default model.

463. uptake of fluvastatin by enterocytes (MAR12727)
   HCO3- [cytosol] + fluvastatin [extracellular] => HCO3- [extracellular] + fluvastatin [cytosol]
   Genes: SLCO2B1 Closed in the default model.

464. efflux of fluvastatin from enterocytes into portal blood (MAR12726)
   fluvastatin [cytosol] => fluvastatin [extracellular]
   Evidence: PMID 11368292 Closed in the default model.

465. threo isomer formation of fluvastatin (MAR12854)
   fluvastatin => threo-isomer of fluvastain  (cytosol)
   Evidence: PMID 8104114 Closed in the default model.

466. exit of threo-isomer of fluvastain into hepatic vein for excretion in urine (MAR12855)
   threo-isomer of fluvastain [cytosol] => threo-isomer of fluvastain [extracellular]
   Evidence: PMID 8104114, 11368292 Closed in the default model.

467. FVSitx (MAR12948)
   fluvastatin [cytosol] => fluvastatin [peroxisome] Closed in the default model.

468. FVSCOAhc (MAR12994)
   ATP + CoA + fluvastatin => AMP + PPi + fluvastatin-CoA form  (cytosol) Closed in the default model.

469. FVSCOAitx (MAR12949)
   fluvastatin-CoA form [cytosol] => fluvastatin-CoA form [peroxisome] Closed in the default model.

470. beta oxidation (4 cycles) & CYP oxidation of fluvastatin-CoA to des-isoproylpropionic-acid-fluvastatin-CoA in hepatocytes (MAR12808), EC 1.3.3.6, 4.2.1.17, 1.1.1.35, 2.3.1.16, 1.14.13.-
   4 CoA + 2 H2O + 4 NAD+ + NADPH + 2 O2 + fluvastatin-CoA form => 4 acetyl-CoA + 3 H+ + 2 H2O2 + 4 NADH + NADP+ + des-isoproylpropionic-acid-fluvastatin-CoA  (peroxisome)
   Genes: ACAA1 or EHHADH or HSD17B4 or CYP2C9 or ACOX1
   Evidence: PMID 9804052, 8104114 Closed in the default model.

471. PROFVSCOAitx (MAR12973)
   des-isoproylpropionic-acid-fluvastatin-CoA [peroxisome] => des-isoproylpropionic-acid-fluvastatin-CoA [cytosol] Closed in the default model.

472. thioesterase/ hydrolase for release of des-isoproylpropionic-acid-fluvastatin in hepatocytes (MAR12809)
   H2O + 2 SAM + des-isoproylpropionic-acid-fluvastatin-CoA => CoA + 2 H+ + 2 SAH + des-isoproylpropionic-acid-fluvastatin  (cytosol)
   Evidence: PMID 9804052, 8104114 Closed in the default model.

473. exit of des-isoproylpropionic-acid-fluvastatin into hepatic vein (MAR12810)
   des-isoproylpropionic-acid-fluvastatin [cytosol] => des-isoproylpropionic-acid-fluvastatin [extracellular]
   Evidence: PMID 8104114, 11368292 Closed in the default model.

474. FVSitr (MAR13023)
   fluvastatin [cytosol] => fluvastatin [endoplasmic reticulum] Closed in the default model.

475. excretion of gliclazide into bile (MAR12730)
   ATP [cytosol] + H2O [cytosol] + Gliclazide [cytosol] => ADP [cytosol] + H+ [cytosol] + Pi [cytosol] + Gliclazide [extracellular]
   Evidence: PMID 1794262 Closed in the default model.

476. uptake of gliclazide into enterocytes (MAR12731)
   Gliclazide [extracellular] => Gliclazide [cytosol]
   Evidence: PMID 18844675, 1794262 Closed in the default model.

477. GLZitr (MAR12953)
   Gliclazide [cytosol] => Gliclazide [endoplasmic reticulum] Closed in the default model.

478. oxidation of gliclazide to methyl-hydroxy-gliclazide in hepatocytes (MAR12790), EC 1.14.13.-, 1.14.14.1
   H+ + NADPH + O2 + Gliclazide => H2O + NADP+ + Methyl-hydroxy-gliclazide  (endoplasmic reticulum)
   Genes: CYP2C18 or CYP2C9 or CYP2C19
   Evidence: PMID 18204476, 1794262, 17517049, 8825191, 3984386 Closed in the default model.

479. MHGLZitr (MAR13017)
   Methyl-hydroxy-gliclazide [endoplasmic reticulum] => Methyl-hydroxy-gliclazide [cytosol] Closed in the default model.

480. excretion of Methyl-hydroxy-gliclazide into bile (MAR12789)
   ATP [cytosol] + H2O [cytosol] + Methyl-hydroxy-gliclazide [cytosol] => ADP [cytosol] + H+ [cytosol] + Pi [cytosol] + Methyl-hydroxy-gliclazide [extracellular]
   Evidence: PMID 1794262 Closed in the default model.

481. excretion of Methyl-hydroxy-gliclazide into hepatic vein (MAR12791)
   Methyl-hydroxy-gliclazide [cytosol] => Methyl-hydroxy-gliclazide [extracellular]
   Evidence: PMID 8825191 Closed in the default model.

482. oxidation of losartan to active metabolite EXP3174 (M6) in hepatocytes (MAR12756), EC 1.14.13.-
   O2 + Losartan => H+ + H2O + Losartan-E3174/ losartan-M6  (endoplasmic reticulum)
   Genes: CYP2C9 or CYP3A4
   Evidence: PMID 16029066, 7736913, 1352222, 8529329, 7736926, 11408373 Closed in the default model.

483. glucuronidation of losartan-M6 to losartan-M4 in hepatocytes (MAR12765)
   UDP-glucuronate + Losartan-E3174/ losartan-M6 => UDP + Losartan-M4 (glucuronide derivative)  (endoplasmic reticulum)
   Evidence: PMID 16029066, 1352222, 18378273 Closed in the default model.

484. LST4EXPitr (MAR13016)
   Losartan-E3174/ losartan-M6 [endoplasmic reticulum] => Losartan-E3174/ losartan-M6 [cytosol] Closed in the default model.

485. uptake of Losartan-E3174 into hepatocytes (MAR12757)
   chloride [cytosol] + Losartan-E3174/ losartan-M6 [extracellular] => chloride [extracellular] + Losartan-E3174/ losartan-M6 [cytosol]
   Evidence: PMID 12024214 Closed in the default model.

486. uptake of losartan via antiport into enterocytes (MAR12772)
   chloride [cytosol] + Losartan [extracellular] <=> chloride [extracellular] + Losartan [cytosol]
   Evidence: PMID 12024214

487. efflux of Torasemide-M1 into hepatic vein (MAR12859)
   chloride [extracellular] + Torasemide-M1 [cytosol] => chloride [cytosol] + Torasemide-M1 [extracellular]
   Evidence: PMID 9474471 Closed in the default model.

488. uptake of Losartan-N2-glucuronide / Losartan-M7 into hepatocytes (MAR12771)
   chloride [cytosol] + Losartan-N2-glucuronide / Losartan-M7 [extracellular] => chloride [extracellular] + Losartan-N2-glucuronide / Losartan-M7 [cytosol]
   Evidence: PMID 12024214 Closed in the default model.

489. efflux of Torasemide-M3 into hepatic vein (MAR12861)
   chloride [extracellular] + Torasemide-M3 [cytosol] => chloride [cytosol] + Torasemide-M3 [extracellular]
   Evidence: PMID 9474471 Closed in the default model.

490. efflux of Torasemide-M5 into hepatic vein (MAR12863)
   chloride [extracellular] + Torasemide-M5 [cytosol] => chloride [cytosol] + Torasemide-M5 [extracellular]
   Evidence: PMID 9474471 Closed in the default model.

491. efflux of Torasemide into hepatic vein (MAR12866)
   chloride [extracellular] + Torasemide [cytosol] => chloride [cytosol] + Torasemide [extracellular]
   Evidence: PMID 9474471 Closed in the default model.

492. uptake of torasemide into enterocytes via antiport (MAR12865)
   HCO3- [cytosol] + Torasemide [extracellular] => HCO3- [extracellular] + Torasemide [cytosol] Closed in the default model.

493. TMDitr (MAR12986)
   Torasemide [cytosol] => Torasemide [endoplasmic reticulum] Closed in the default model.

494. tolyl methylhydroxylation of torasemide in hepatocytes (MAR12860), EC 1.14.13.-
   H+ + NADPH + O2 + Torasemide => H2O + NADP+ + Torasemide-M1  (endoplasmic reticulum)
   Genes: CYP2C9
   Evidence: PMID 7891318, 9474471, 15592327, 16969365, 19442083 Closed in the default model.

495. oxidation of torasemide-M1 to M5 in hepatocytes (MAR12864), EC 1.14.13.-
   O2 + Torasemide-M1 => H+ + H2O + Torasemide-M5  (endoplasmic reticulum)
   Genes: CYP2C9
   Evidence: PMID 7891318, 9474471, 15592327, 16969365, 19442083 Closed in the default model.

496. TMDM1itr (MAR12987)
   Torasemide-M1 [endoplasmic reticulum] => Torasemide-M1 [cytosol] Closed in the default model.

497. hydroxylation of torasemide to torasemide-M3 in hepatocytes (MAR12862)
   H+ + NADPH + O2 + Torasemide => H2O + NADP+ + Torasemide-M3  (endoplasmic reticulum)
   Evidence: PMID 7891318, 9474471, 15592327, 16969365, 19442083 Closed in the default model.

498. uptake of torasemide into hepatocytes via OAT1 (MAR12867)
   AKG [cytosol] + Na+ [extracellular] + Torasemide [extracellular] => AKG [extracellular] + Na+ [cytosol] + Torasemide [cytosol]
   Genes: SLC22A6
   Evidence: PMID 15039295, 16934049, 15592327, 10919840 Closed in the default model.

499. uptake of torasemide into enterocytes via diffusion (MAR12868)
   Torasemide [extracellular] => Torasemide [cytosol] Closed in the default model.

500. efflux of losartan by P-gp from the enterocytes into lumen (MAR12760), EC 3.6.3.44
   ATP [cytosol] + H2O [cytosol] + Losartan [cytosol] => ADP [cytosol] + H+ [cytosol] + Pi [cytosol] + Losartan [extracellular]
   Genes: ABCB1
   Evidence: PMID 20103563

501. uptake of losartan via diffusion into enterocytes (MAR12773)
   Losartan [extracellular] => Losartan [cytosol]
   Evidence: PMID 10725273, 18824524 Closed in the default model.

502. LSTNitr (MAR12959)
   Losartan [cytosol] => Losartan [endoplasmic reticulum] Closed in the default model.

503. formation of losartan-N1-glucuronide in hepatocytes (MAR12758), EC 2.4.1.17
   UDP-glucuronate + Losartan => UDP + Losartan-N1-glucuronide  (endoplasmic reticulum)
   Genes: UGT1A10
   Evidence: PMID 18378273 Closed in the default model.

504. oxidation of losartan to Losartan-M1 in hepatocytes (MAR12761), EC 1.14.13.-
   H+ + NADPH + O2 + Losartan => H2O + NADP+ + Losartan-M1  (endoplasmic reticulum)
   Genes: CYP2C9 or CYP3A4
   Evidence: PMID 16029066, 1352222, 18378273 Closed in the default model.

505. oxidation of losartan to Losartan-M2 in hepatocytes (MAR12763), EC 1.14.13.-
   H+ + NADPH + O2 + Losartan => H2O + NADP+ + Losartan-M2  (endoplasmic reticulum)
   Genes: CYP2C9 or CYP3A4
   Evidence: PMID 16029066, 1352222, 18378273 Closed in the default model.

506. oxidation of losartan to Losartan-M5 in hepatocytes (MAR12767), EC 1.14.13.-
   H+ + NADPH + O2 + Losartan => H2O + NADP+ + Losartan-M5  (endoplasmic reticulum)
   Genes: CYP2C9 or CYP3A4
   Evidence: PMID 16029066, 1352222, 18378273 Closed in the default model.

507. glucuronidation of losartan to losartan-M7/Losartan-N2-glucuronide in hepatocytes (MAR12770), EC 2.4.1.17
   UDP-glucuronate + Losartan => UDP + Losartan-N2-glucuronide / Losartan-M7  (endoplasmic reticulum)
   Genes: UGT2B7 or UGT2B17 or UGT1A9 or UGT1A1 or UGT1A8 or UGT1A10 or UGT1A3 or UGT1A7 or UGT1A4
   Evidence: PMID 16029066, 1352222, 18378273 Closed in the default model.

508. LSTNM7itr (MAR12964)
   Losartan-N2-glucuronide / Losartan-M7 [endoplasmic reticulum] => Losartan-N2-glucuronide / Losartan-M7 [cytosol] Closed in the default model.

509. reconversion of open acid form to lactone form of lovastatin (MAR12774)
   ATP + lovastatin-hydroxyacid form => AMP + PPi + lovastatin lactone form  (cytosol)
   Evidence: PMID 11560866, 7905377, 11950779 Closed in the default model.

510. conversion of pro-durg lovastatin to active hydroxyacid form in hepatocytes (MAR12775), EC 3.1.1.2
   H2O + lovastatin lactone form => H+ + lovastatin-hydroxyacid form  (cytosol)
   Genes: PON3
   Evidence: PMID 9929499, 15772423, 1929403

511. efflux of lovastatin acid by P-gp from the enterocytes into lumen (MAR12776), EC 3.6.3.44
   ATP [cytosol] + H2O [cytosol] + lovastatin-hydroxyacid form [cytosol] => ADP [cytosol] + H+ [cytosol] + Pi [cytosol] + lovastatin-hydroxyacid form [extracellular]
   Genes: ABCB1
   Evidence: PMID 20103563

512. LVSTACIDitr (MAR12967)
   lovastatin-hydroxyacid form [cytosol] => lovastatin-hydroxyacid form [endoplasmic reticulum] Closed in the default model.

513. hydroxylation of lovastatin-hydroxyacid form to 6-beta-hydroxy-lovastatin-acid form (MAR12777), EC 1.14.13.-, 1.14.14.1
   H+ + NADPH + O2 + lovastatin-hydroxyacid form => H2O + NADP+ + 6'-beta-hydroxy-lovastatin-acid form  (endoplasmic reticulum)
   Genes: CYP3A5 or CYP2C8 or CYP3A4
   Evidence: PMID 15998357 Closed in the default model.

514. 6HLVSTACIDitr (MAR12916)
   6'-beta-hydroxy-lovastatin-acid form [endoplasmic reticulum] => 6'-beta-hydroxy-lovastatin-acid form [cytosol] Closed in the default model.

515. hydroxylation of lovastatin-hydroxyacid form to 6-beta-hydroxy-lovastatin-acid form (MAR12778), EC 1.14.13.-, 1.14.14.1
   H+ + NADPH + O2 + lovastatin-hydroxyacid form => 2 H2O + NADP+ + 6'-exomethylene-lovastatin-acid form  (endoplasmic reticulum)
   Genes: CYP3A5 or CYP2C8 or CYP3A4
   Evidence: PMID 15998357 Closed in the default model.

516. 6MELVACIDitr (MAR12919)
   6'-exomethylene-lovastatin-acid form [endoplasmic reticulum] => 6'-exomethylene-lovastatin-acid form [cytosol] Closed in the default model.

517. efflux of lovastatin lactone by P-gp from the enterocytes into lumen (MAR12782), EC 3.6.3.44
   ATP [cytosol] + H2O [cytosol] + lovastatin lactone form [cytosol] => ADP [cytosol] + H+ [cytosol] + Pi [cytosol] + lovastatin lactone form [extracellular]
   Genes: ABCB1
   Evidence: PMID 20103563

518. uptake of lovastatin by enterocytes (MAR12783)
   lovastatin lactone form [extracellular] <=> lovastatin lactone form [cytosol]
   Evidence: PMID 16714062

519. LVSTitr (MAR12965)
   lovastatin lactone form [cytosol] => lovastatin lactone form [endoplasmic reticulum] Closed in the default model.

520. oxidation of lovastatin to 3-hydroxy-lovastatin in hepatocytes (MAR12779), EC 1.14.13.-, 1.14.14.1
   H+ + NADPH + O2 + lovastatin lactone form => H2O + NADP+ + 3''-hydroxy-lovastatin lactone form  (endoplasmic reticulum)
   Genes: CYP3A5 or CYP2C8 or CYP3A4
   Evidence: PMID 1929403, 15998357, 11029845 Closed in the default model.

521. 3HLVSTitr (MAR12893)
   3''-hydroxy-lovastatin lactone form [endoplasmic reticulum] => 3''-hydroxy-lovastatin lactone form [cytosol] Closed in the default model.

522. oxidation of lovastatin to 6-beta-hydroxy-lovastatin in hepatocytes (MAR12780), EC 1.14.13.-, 1.14.14.1
   H+ + NADPH + O2 + lovastatin lactone form => H2O + NADP+ + 6'-beta-hydroxy-lovastatin lactone form  (endoplasmic reticulum)
   Genes: CYP3A5 or CYP2C8 or CYP3A4
   Evidence: PMID 1929403, 15998357, 11029845 Closed in the default model.

523. 6HLVSTitr (MAR12915)
   6'-beta-hydroxy-lovastatin lactone form [endoplasmic reticulum] => 6'-beta-hydroxy-lovastatin lactone form [cytosol] Closed in the default model.

524. oxidation of lovastatin to 6-exomethylene-lovastatin in hepatocytes (MAR12781), EC 1.14.13.-, 1.14.14.1
   H+ + NADPH + O2 + lovastatin lactone form => 2 H2O + NADP+ + 6'-exomethylene-lovastatin lactone form  (endoplasmic reticulum)
   Genes: CYP3A5 or CYP2C8 or CYP3A4
   Evidence: PMID 1929403, 15998357, 11029845 Closed in the default model.

525. 6MELVSTitr (MAR12920)
   6'-exomethylene-lovastatin lactone form [endoplasmic reticulum] => 6'-exomethylene-lovastatin lactone form [cytosol] Closed in the default model.

526. efflux of midazolam-glucuronide into hepatic vein (MAR12784)
   Midazolam-glucuronide [cytosol] => Midazolam-glucuronide [extracellular]
   Evidence: PMID 18256203, 7199324 Closed in the default model.

527. uptake of midazolam by enterocytes (MAR12785)
   Midazolam [extracellular] <=> Midazolam [cytosol]
   Evidence: PMID 17498391

528. efflux of midazolam by P-gp from the enterocytes into lumen (MAR12786), EC 3.6.3.44
   ATP [cytosol] + H2O [cytosol] + Midazolam [cytosol] => ADP [cytosol] + H+ [cytosol] + Pi [cytosol] + Midazolam [extracellular]
   Genes: ABCB1
   Evidence: PMID 12751631

529. MDZitr (MAR12968)
   Midazolam [cytosol] <=> Midazolam [endoplasmic reticulum]

530. MDZGLChr (MAR12995)
   UDP-glucuronate + Midazolam => UDP + Midazolam-glucuronide  (endoplasmic reticulum) Closed in the default model.

531. MDZGLCitr (MAR12969)
   Midazolam-glucuronide [endoplasmic reticulum] => Midazolam-glucuronide [cytosol] Closed in the default model.

532. efflux of pitavastatin by BCRP from the enterocytes into lumen (MAR12811)
   ATP [cytosol] + H2O [cytosol] + pitavastatin [cytosol] => ADP [cytosol] + H+ [cytosol] + Pi [cytosol] + pitavastatin [extracellular]
   Genes: ABCG2 Closed in the default model.

533. uptake of pitavastatin by enterocytes (MAR12820)
   HCO3- [cytosol] + pitavastatin [extracellular] => HCO3- [extracellular] + pitavastatin [cytosol]
   Genes: SLCO1A2 or SLCO2B1 Closed in the default model.

534. efflux of pitavastatin from enterocytes into portal blood (MAR12819)
   pitavastatin [cytosol] => pitavastatin [extracellular]
   Evidence: PMID 17721009, 17657716, 17086094 Closed in the default model.

535. PTVSTitr (MAR13021)
   pitavastatin [cytosol] => pitavastatin [endoplasmic reticulum] Closed in the default model.

536. glucuronidation of pitavastatin in hepatocytes (MAR12812), EC 2.4.1.17
   2 UDP-glucuronate + pitavastatin => 2 UDP + pitavastatin-glucuronide  (endoplasmic reticulum)
   Genes: UGT1A6 or UGT2B7 or UGT1A1 or UGT1A3 or UGT1A4
   Evidence: PMID 12519692, 15801541, 11950779 Closed in the default model.

537. spontaneous conversion of glucuronide to lactone form of pitavastatin in hepatocytes (MAR12813)
   pitavastatin-glucuronide => 2 glucuronate + pitavastatin-lactone  (endoplasmic reticulum)
   Evidence: PMID 12519692, 15801541, 11950779 Closed in the default model.

538. hydrolysis of latone to free acid form of pitavastatin in hepatocytes (MAR12818), EC 3.1.1.2
   2 H2O + pitavastatin-lactone => 2 H+ + pitavastatin  (endoplasmic reticulum)
   Genes: PON3
   Evidence: PMID 12519692, 15801541, 11950779 Closed in the default model.

539. oxidation of pitavastatin to pitavastatin-M13 in hepatocytes (MAR12815), EC 1.14.13.-, 1.14.14.1
   H+ + NADPH + 2 O2 + pitavastatin => H2O2 + NADP+ + pitavastatin-M13  (endoplasmic reticulum)
   Genes: CYP2C9 or CYP2C8
   Evidence: PMID 12519692, 10077432 Closed in the default model.

540. PTVSTM13itr (MAR12975)
   pitavastatin-M13 [endoplasmic reticulum] => pitavastatin-M13 [cytosol] Closed in the default model.

541. PTVSTM13te (MAR12976)
   pitavastatin-M13 [cytosol] => pitavastatin-M13 [extracellular] Closed in the default model.

542. oxidation of pitavastatin to pitavastatin-M3 in hepatocytes (MAR12817), EC 1.14.13.-
   O2 + pitavastatin => 2 H2O + pitavastatin-M3  (endoplasmic reticulum)
   Genes: CYP3A4
   Evidence: PMID 12519692, 10077432 Closed in the default model.

543. PTVSTLACitr (MAR12974)
   pitavastatin-lactone [endoplasmic reticulum] => pitavastatin-lactone [cytosol] Closed in the default model.

544. exit of pravastatin-lactone into hepatic vein (MAR12814)
   pitavastatin-lactone [cytosol] => pitavastatin-lactone [extracellular]
   Evidence: PMID 12519692, 22356292 Closed in the default model.

545. pravastatin efflux into lumen for excretion into feces (MAR12821)
   ATP [cytosol] + H2O [cytosol] + pravastatin [cytosol] => ADP [cytosol] + H+ [cytosol] + Pi [cytosol] + pravastatin [extracellular]
   Genes: ABCC2 or ABCG2
   Evidence: PMID 17177112 Closed in the default model.

546. uptake of pravastatin by enterocytes via proton coupled mechanism (MAR12825)
   H+ [extracellular] + pravastatin [extracellular] => H+ [cytosol] + pravastatin [cytosol]
   Evidence: PMID 11192473, 1680649, 11192473 Closed in the default model.

547. pravastatin exit into portal blood (MAR12827)
   pravastatin [cytosol] <=> pravastatin [extracellular]
   Evidence: PMID 11192473

548. uptake of pravastatin by enterocytes (MAR12826)
   HCO3- [cytosol] + pravastatin [extracellular] => HCO3- [extracellular] + pravastatin [cytosol]
   Genes: SLCO2B1
   Evidence: PMID 12724351 Closed in the default model.

549. PVSitr (MAR12979)
   pravastatin [cytosol] <=> pravastatin [endoplasmic reticulum]

550. glucuronidation of pravastatin in hepatocytes (MAR12822)
   UDP-glucuronate + pravastatin => H+ + UDP + pravastatin glucuronide  (endoplasmic reticulum)
   Evidence: PMID 1680649, 11950779 Closed in the default model.

551. PVSGLUCitr (MAR12980)
   pravastatin glucuronide [endoplasmic reticulum] => pravastatin glucuronide [cytosol] Closed in the default model.

552. efflux of pravastatin glucuronide into bile (MAR12823)
   ATP [cytosol] + H2O [cytosol] + pravastatin glucuronide [cytosol] => ADP [cytosol] + H+ [cytosol] + Pi [cytosol] + pravastatin glucuronide [extracellular]
   Genes: ABCC2 or ABCB11 or ABCG2
   Evidence: PMID 16714062, 17177112 Closed in the default model.

553. exit of pravastatin glucuronide into hepatic vein (MAR12824)
   pravastatin glucuronide [cytosol] => pravastatin glucuronide [extracellular]
   Evidence: PMID 1680649, 11192473, 9804052, 16714062, 18563955 Closed in the default model.

554. formation of triol metabolite of pravastatin in hepatocytes (MAR12869), EC 1.14.13.-
   2 H+ + 2 NADPH + 2 O2 + pravastatin => H2O2 + 2 NADP+ + triol metabolite of pravastatin  (endoplasmic reticulum)
   Genes: CYP3A4
   Evidence: PMID 9929499, 1680649, 9804052, 11192474 Closed in the default model.

555. TRIPVSitr (MAR13019)
   triol metabolite of pravastatin [endoplasmic reticulum] => triol metabolite of pravastatin [cytosol] Closed in the default model.

556. efflux of triol metabolite of pravastatin into bile (MAR12870)
   ATP [cytosol] + H2O [cytosol] + triol metabolite of pravastatin [cytosol] => ADP [cytosol] + H+ [cytosol] + Pi [cytosol] + triol metabolite of pravastatin [extracellular]
   Genes: ABCC2 or ABCB11 or ABCG2
   Evidence: PMID 16714062, 17177112 Closed in the default model.

557. exit of triol metabolite of pravastatin into hepatic vein (MAR12871)
   triol metabolite of pravastatin [cytosol] => triol metabolite of pravastatin [extracellular]
   Evidence: PMID 1680649, 11192473, 9804052, 16714062, 18563955 Closed in the default model.

558. efflux of simvastatin dihydroxy acid form into bile (MAR12838)
   ATP [cytosol] + H2O [cytosol] + simvastatin dihydroxy acid form [cytosol] => ADP [cytosol] + H+ [cytosol] + Pi [cytosol] + simvastatin dihydroxy acid form [extracellular]
   Genes: ABCB1

559. efflux of simvastatin dihydroxy acid form into hepatic vein (MAR12840)
   simvastatin dihydroxy acid form [cytosol] <=> simvastatin dihydroxy acid form [extracellular]
   Evidence: PMID 1971563

560. beta-glucuronidation of simvastatin-acyl-glucuronide to simvastatin dihydroxy acid form (MAR12839), EC 3.2.1.31
   H2O + simvastatin-acyl-glucuronide => glucuronate + H+ + simvastatin dihydroxy acid form  (endoplasmic reticulum)
   Genes: GUSB
   Evidence: PMID 11950779

561. glucuronidation of the open acid form of simvastatin (MAR12843), EC 2.4.1.17
   UDP-glucuronate + simvastatin dihydroxy acid form => UDP + simvastatin-acyl-glucuronide  (endoplasmic reticulum)
   Genes: UGT1A1 or UGT1A3
   Evidence: PMID 11950779

562. spontaneous conversion of glucuronide to lactone form of simvastatin (MAR12842)
   simvastatin-acyl-glucuronide => glucuronate + simvastatin lactone form  (endoplasmic reticulum)
   Evidence: PMID 11950779 Closed in the default model.

563. efflux of simvastatin by P-gp from the enterocytes into lumen (MAR12841), EC 3.6.3.44
   ATP [cytosol] + H2O [cytosol] + simvastatin lactone form [cytosol] => ADP [cytosol] + H+ [cytosol] + Pi [cytosol] + simvastatin lactone form [extracellular]
   Genes: ABCB1
   Evidence: PMID 15616150

564. uptake of simvastatin by enterocytes (MAR12846)
   simvastatin lactone form [extracellular] <=> simvastatin lactone form [cytosol]
   Evidence: PMID 16714062

565. conversion of simvastatin pro-drug to active form (MAR12844), EC 3.1.1.2
   H2O + simvastatin lactone form => H+ + simvastatin dihydroxy acid form  (cytosol)
   Genes: PON3
   Evidence: PMID 1976071, 9321523, 1971563, 11950779 Closed in the default model.

566. conversion of open acid form to lactone form of simvastatin (MAR12845)
   ATP + simvastatin dihydroxy acid form => AMP + PPi + simvastatin lactone form  (cytosol)
   Evidence: PMID 11950779 Closed in the default model.

567. SMVitr (MAR13012)
   simvastatin lactone form [cytosol] => simvastatin lactone form [endoplasmic reticulum] Closed in the default model.

568. SMVACIDitr (MAR13020)
   simvastatin dihydroxy acid form [cytosol] => simvastatin dihydroxy acid form [endoplasmic reticulum] Closed in the default model.

569. uptake of simvastatin by hepatocytes (MAR12847)
   HCO3- [cytosol] + simvastatin lactone form [extracellular] => HCO3- [extracellular] + simvastatin lactone form [cytosol]
   Genes: SLCO1B1
   Evidence: PMID 21245207, 19785645, 21942630 Closed in the default model.

570. uptake of tacrolimus by enterocytes (MAR12851)
   Tacrolimus [extracellular] <=> Tacrolimus [cytosol]
   Evidence: PMID 12676880

571. efflux of tacrolimus into intestinal lumen by P-gp (MAR12852)
   ATP [cytosol] + H2O [cytosol] + Tacrolimus [cytosol] => ADP [cytosol] + H+ [cytosol] + Pi [cytosol] + Tacrolimus [extracellular]
   Genes: ABCB1

572. TACRitr (MAR12982)
   Tacrolimus [cytosol] <=> Tacrolimus [endoplasmic reticulum]